# Cardiolipin Biosynthesis CL(20:2(11Z,14Z)/16:0/18:4(6Z,9Z,12Z,15Z)/14:0) (SMP0661227)

Organism: Rattus norvegicus
Category: Metabolite Pathway / Metabolic
Propagated by homology from SMP0220694

## Description
Cardiolipin (CL) is an important component of the inner mitochondrial membrane where it constitutes about 20% of the total lipid composition. It is essential for the optimal function of numerous enzymes that are involved in mitochondrial energy metabolism (Wikipedia). Cardiolipin biosynthesis occurs mainly in the mitochondria, but there also exists an alternative synthesis route for CDP-diacylglycerol that takes place in the endoplasmic reticulum. This second route may supplement this pathway. All membrane-localized enzymes are coloured dark green in the image. First, dihydroxyacetone phosphate (or glycerone phosphate) from glycolysis is used by the cytosolic enzyme glycerol-3-phosphate dehydrogenase [NAD(+)] to synthesize sn-glycerol 3-phosphate. Second, the mitochondrial outer membrane enzyme glycerol-3-phosphate acyltransferase esterifies an acyl-group to the sn-1 position of sn-glycerol 3-phosphate to form 1-acyl-sn-glycerol 3-phosphate (lysophosphatidic acid or LPA). Third, the enzyme 1-acyl-sn-glycerol-3-phosphate acyltransferase converts LPA into phosphatidic acid (PA or 1,2-diacyl-sn-glycerol 3-phosphate) by esterifying an acyl-group to the sn-2 position of the glycerol backbone. PA is then transferred to the inner mitochondrial membrane to continue cardiolipin synthesis. Fourth, magnesium-dependent phosphatidate cytidylyltransferase catalyzes the conversion of PA into CDP-diacylglycerol. Fifth, CDP-diacylglycerol--glycerol-3-phosphate 3-phosphatidyltransferase synthesizes phosphatidylglycerophosphate (PGP). Sixth, phosphatidylglycerophosphatase and protein-tyrosine phosphatase dephosphorylates PGP to form phosphatidylglycerol (PG). Last, cardiolipin synthase catalyzes the synthesis of cardiolipin by transferring a phosphatidyl group from a second CDP-diacylglycerol to PG. It requires a divalent metal cation cofactor.

## References
PMID 15057822, PMID 22673903, PMID 15489334, PMID 15632090